Cofactors UbiquinoneMetabolism in an organism or community that the file does not name
Subsystem of iTH366_modified_tewari (Nexia23/Plasmodium_abs_FBA), a genome-scale metabolic model of an organism or community that the file does not name. It holds 10 reactions and 4 genes.

reaction | equation | compartment | EC | gene rule | PMID
CHRPL: chorismate lyase | chorismate -> 4-Hydroxybenzoate + Pyruvate | cyto | 4.1.3.40 | - | -
HBZOPT_mt: HBZOPT mt | 4-Hydroxybenzoate + all-trans-Octaprenyl-diphosphate -> 3-Octaprenyl-4-hydroxybenzoate + Diphosphate | mito | - | PFF0370w | -
OPHBDC_mt: OPHBDC mt | 3-Octaprenyl-4-hydroxybenzoate + H -> 2-Octaprenylphenol + CO2 | mito | - | - | -
OPHHX_mt: OPHHX mt | 2-Octaprenylphenol + 0.5 O2 -> 2-Octaprenyl-6-hydroxyphenol | mito | - | - | -
OHPHM_mt: 3-demethylubiquinone-9 3-O-methyltransferase | 2-Octaprenyl-6-hydroxyphenol + S-Adenosyl-L-methionine -> 2-Octaprenyl-6-methoxyphenol + S-Adenosyl-L-homocysteine + H | mito | - | MAL7P1_130 | -
OMPHHX_mt: OMPHHX mt | 2-Octaprenyl-6-methoxyphenol + 0.5 O2 -> 2-Octaprenyl-6-methoxy-1-4-benzoquinol | mito | - | PF08_0068 | -
OMBZLM_mt: OMBZLM mt | 2-Octaprenyl-6-methoxy-1-4-benzoquinol + S-Adenosyl-L-methionine -> 2-Octaprenyl-3-methyl-6-methoxy-1-4-benzoquinol + S-Adenosyl-L-homocysteine + H | mito | - | PFB0220w | -
OMMBLHX_mt: OMMBLHX mt | 2-Octaprenyl-3-methyl-6-methoxy-1-4-benzoquinol + 0.5 O2 -> 2-Octaprenyl-3-methyl-5-hydroxy-6-methoxy-1-4-benzoquinol | mito | - | - | -
DMQMT_mt: DMQMT mt | 2-Octaprenyl-3-methyl-5-hydroxy-6-methoxy-1-4-benzoquinol + S-Adenosyl-L-methionine -> S-Adenosyl-L-homocysteine + H + Ubiquinol-8 | mito | - | MAL7P1_130 | -
OMMBLHX3_mt: OMMBLHX3 mt | 2-Octaprenyl-3-methyl-6-methoxy-1-4-benzoquinol + 2 ATP + 3 H2O + Nicotinamide-adenine-dinucleotide -> 2-Octaprenyl-3-methyl-5-hydroxy-6-methoxy-1-4-benzoquinol + 2 ADP + 3 H + Nicotinamide-adenine-dinucleotide-reduced + 2 Phosphate | mito | - | - | -

Genes: MAL7P1_130, PFF0370w, PFB0220w, PF08_0068